One subsystem of 1316410.3 (emmamglass/PATHGENN), a genome-scale metabolic model of Streptococcus sp. HSISS1: 6 reactions and 7 genes.
The model file names no subsystems; reactions are grouped by the subsystem or pathway that their identifiers have in BiGG, VMH, KEGG or MetaCyc, so a group may be only a fragment of its pathway.
Identifiers like ssah:HSISS4_01783 are KEGG genes, often of other species, which seem to stand in for this genome's matching genes.

reaction | equation | compartment | EC | gene rule | PMID
primary_alcohol:NAD+ oxidoreductase | 1-Alcohol + NAD <-> RCHO + NADH + H+ | cytosol | 1.1.1.1, 1.1.1.71 | ssah:HSISS4_01783 or lpl:lp_0082 or ssah:HSISS4_01053 or stj:SALIVA_1195 or ste:STER_0949 | -
Butanoyl-CoA:oxygen 2-oxidoreductase | FAD + Butyryl-CoA <-> Crotonyl-CoA + FADH2 | cytosol | 1.3.3.6, 1.3.8.1, 1.3.99.- | ppj:RK21_01261 | -
Probable Enoyl-Coa Hydratase/Isomerase | H2O + Crotonyl-CoA <-> (S)-3-Hydroxybutyryl-CoA | cytosol | 4.2.1.-, 4.2.1.17, 4.2.1.55 | dex:HWD60_13890 | -
Lauroyl-CoA:(acceptor) 2,3-oxidoreductase | (2E)-Dodecenoyl-CoA + FADH2 -> Lauroyl-CoA + FAD | cytosol | 1.3.3.6, 1.3.99.-, 1.3.99.13 | ppj:RK21_01261 | -
Octanoyl-CoA:oxygen 2-oxidoreductase | (2E)-Octenoyl-CoA + FADH2 -> Octanoyl-CoA + FAD | cytosol | 1.3.3.6, 1.3.99.-, 1.3.99.13 | ppj:RK21_01261 | -
Decanoyl-CoA:(acceptor) 2,3-oxidoreductase | (2E)-Decenoyl-CoA + FADH2 -> Decanoyl-CoA + FAD | cytosol | 1.3.3.6, 1.3.99.-, 1.3.99.13 | ppj:RK21_01261 | -

Genes: ssah:HSISS4_01783, lpl:lp_0082, ssah:HSISS4_01053, stj:SALIVA_1195, ste:STER_0949, ppj:RK21_01261, dex:HWD60_13890

Subsystem: Fatty Acid Degradation